One subsystem of AGORA2 Salmonella enterica subsp enterica serovar Saintpaul str SARA23, a genome-scale metabolic model of Salmonella enterica subsp enterica serovar Saintpaul str SARA23, version 2.01: 4 reactions and 4 genes.

reaction | equation | compartment | EC | gene rule | PMID
NADH:hydroxylamine oxidoreductase | H2O + NAD+ + Ammonium <=> 2 H+ + Hydroxylamine + NADH | cytosol | - | SESPA_RS13240 or WP_000458790.1 | -
nitric oxide dioxygenase | NADH + 2 Nitric oxide + 2 O2 => H+ + NAD+ + 2 Nitrate | cytosol | 1.14.12.17 | 439846.4.3106_88.peg | -
nitric oxide dioxygenase | NADPH + 2 Nitric oxide + 2 O2 => H+ + NADP+ + 2 Nitrate | cytosol | 1.14.12.17 | 439846.4.3106_88.peg | -
Ureidoglycolate hydrolase | H2O + 2 H+ + (-)-Ureidoglycolate => CO2 + glyoxylate + 2 Ammonium | cytosol | 3.5.3.19 | SESPA_RS11400 | -

Genes: SESPA_RS13240, WP_000458790.1, 439846.4.3106_88.peg, SESPA_RS11400

Subsystem: Nitrogen metabolism